Gut microbiome atlas model msp_0138: Porphyrin and chlorophyll metabolism
Organism: Bifidobacterium pseudocatenulatum (metagenomic species pangenome msp_0138)
22 reactions.
The model file names no subsystems; reactions are grouped by the subsystem or pathway that their identifiers have in BiGG, VMH, KEGG or MetaCyc, so a group may be only a fragment of its pathway.

1. 5-Aminolevulinate hydro-lyase(adding 5-aminolevulinate and (rxn00029), EC 4.2.1.24
   2 5-Aminolevulinate → 2 H2O + H+ + Porphobilinogen  (cytosol)

2. Porphobilinogen ammonia-lyase (polymerizing) (rxn00060), EC 2.5.1.61, 4.3.1.8
   H2O + 4 Porphobilinogen → 4 NH3 + Hydroxymethylbilane  (cytosol)

3. Hydroxymethylbilane hydro-lyase(cyclizing) (rxn02264), EC 4.2.1.75
   Hydroxymethylbilane ⇌ H2O + UroporphyrinogenIII  (cytosol)

4. S-Adenosyl-L-methionine:uroporphyrin-III C-methyltransferase (rxn02287), EC 2.1.1.107
   2 S-Adenosyl-L-methionine + UroporphyrinogenIII ⇌ 2 S-Adenosyl-homocysteine + 2 H+ + Precorrin 2  (cytosol)

5. S-Adenosyl-L-methionine:1-precorrin-6Y C5,15-methyltransferase (rxn03491), EC 2.1.1.132
   2 S-Adenosyl-L-methionine + Precorrin 6B ⇌ CO2 + 2 S-Adenosyl-homocysteine + 2 H+ + Precorrin 8  (cytosol)

6. Uroporphyrinogen-III carboxy-lyase (rxn02288), EC 4.1.1.37
   4 H+ + UroporphyrinogenIII ⇌ 4 CO2 + CoproporphyrinogenIII  (cytosol)

7. coproporphyrinogen-III:S-adenosyl-L-methionine (rxn04704), EC 1.3.99.22
   2 S-Adenosyl-L-methionine + CoproporphyrinogenIII ⇌ 2 CO2 + 2 L-Methionine + ProtoporphyrinogenIX + 2 5'-Deoxyadenosine  (cytosol)

8. (S)-4-Amino-5-oxopentanoate 4,5-aminomutase (rxn01629), EC 5.4.3.8
   5-Aminolevulinate ⇌ L-Glutamate1-semialdehyde  (cytosol)

9. L-glutamate-semialdehyde: NADP+ (rxn06591), EC 1.2.1.70
   NADPH + H+ + L-Glutamyl-tRNA-Glu ⇌ NADP + L-Glutamate1-semialdehyde + tRNA-Glu  (cytosol)

10. L-Glutamate:tRNA(Glu) ligase (AMP-forming) (rxn06937), EC 6.1.1.17, 6.1.1.24
   ATP + L-Glutamate + H+ + tRNA-Glu → PPi + AMP + L-Glutamyl-tRNA-Glu  (cytosol)

11. S-Adenosyl-L-methionine:uroporphyrin-III C-methyltransferase (rxn02056), EC 4.99.1.4
   2 H+ + Siroheme → Sirohydrochlorin + Fe2+  (cytosol)

12. S-Adenosyl-L-methionine:uroporphyrin-III C-methyltransferase (rxn02774), EC 1.3.1.76, 2.1.1.107
   NADH + H+ + Sirohydrochlorin → NAD + Precorrin 2  (cytosol)

13. Protoporphyrin ferro-lyase (rxn00224), EC 4.99.1.1
   Protoporphyrin + Fe2+ → Heme + 2 H+  (cytosol)

14. Nicotinate-nucleotide:dimethylbenzimidazole (rxn02897), EC 2.4.2.21
   Nicotinate ribonucleotide + Dimethylbenzimidazole ⇌ H+ + Niacin + alpha-Ribazole 5'-phosphate  (cytosol)

15. Uroporphyrinogen I carboxy-lyase (rxn03384), EC 4.1.1.37
   4 H+ + UroporphyrinogenI ⇌ 4 CO2 + CoproporphyrinogenI  (cytosol)

16. precorrin-6Y:NADP+ oxidoreductase (rxn03492), EC 1.3.1.54
   NADP + Precorrin 6B ⇌ NADPH + H+ + Precorrin 6A  (cytosol)

17. Adenosyl cobinamide kinase (rxn03536), EC 2.7.1.156
   ADP + H+ + Adenosyl cobinamide phosphate → ATP + Adenosyl cobinamide  (cytosol)

18. Adenosyl cobinamide phosphate guanyltransferase (rxn03537), EC 2.7.7.62
   GTP + H+ + Adenosyl cobinamide phosphate ⇌ PPi + Adenosylcobinamide-GDP  (cytosol)

19. Adenosylcobalamin 5'-phosphate synthase (rxn03538), EC 2.7.8.26
   alpha-Ribazole + Adenosylcobinamide-GDP ⇌ GMP + Calomide  (cytosol)

20. sirohydrochlorin cobalt-lyase (rxn04045), EC 4.99.1.3
   Cobalt-precorrin 2 → 2 H+ + Co2+ + Sirohydrochlorin  (cytosol)

21. precorrin-6A reductase (rxn04050), EC 1.3.1.54
   NADPH + H+ + Cobalt-precorrin 6 ⇌ NADP + Cobalt-precorrin 6B  (cytosol)

22. rxn04413, EC 2.7.1.156
   GDP + H+ + Adenosyl cobinamide phosphate → GTP + Adenosyl cobinamide  (cytosol)